ReBMGly (HelgeMonsson/MasterThesis): Metabolite Repair
Organism: Escherichia coli str. K-12 substr. MG1655
8 reactions and 2 genes.
The model file names no subsystems; reactions are grouped by the subsystem or pathway that their identifiers have in BiGG, VMH, KEGG or MetaCyc, so a group may be only a fragment of its pathway.

1. NADH hydratase
   H2O + Nicotinamide adenine dinucleotide - reduced -> (R)-NADHX  (cytosol)
   Genes: gapA [b1779] (can also be spontaneous)

2. NADHX epimerase
   Adenosine 5'-(3-{5-[(2S)-5-carbamoyl-2-hydroxy-3,4-dihydropyridin-1-yl]-5-deoxy-?-D-ribofuranosyl} dihydrogen diphosphate) <-> (R)-NADHX  (cytosol)
   Genes: nnr [b4167]

3. NADH hydratase
   H2O + Nicotinamide adenine dinucleotide - reduced -> Adenosine 5'-(3-{5-[(2S)-5-carbamoyl-2-hydroxy-3,4-dihydropyridin-1-yl]-5-deoxy-?-D-ribofuranosyl} dihydrogen diphosphate)  (cytosol)
   Genes: gapA [b1779] (can also be spontaneous)

4. NADHX dehydratase
   ADP + Adenosine 5'-(3-{5-[(2S)-5-carbamoyl-2-hydroxy-3,4-dihydropyridin-1-yl]-5-deoxy-?-D-ribofuranosyl} dihydrogen diphosphate) -> AMP + H+ + Nicotinamide adenine dinucleotide - reduced + Phosphate  (cytosol)
   Genes: nnr [b4167]

5. NADPH hydratase
   H2O + Nicotinamide adenine dinucleotide phosphate - reduced -> (R)-NADPHX  (cytosol)
   Genes: gapA [b1779] (can also be spontaneous)

6. NADPHX epimerase
   (R)-NADPHX <-> (S)-NADPHX  (cytosol)
   Genes: nnr [b4167]

7. NADPHX dehydratase
   ADP + (S)-NADPHX -> AMP + H+ + Nicotinamide adenine dinucleotide phosphate - reduced + Phosphate  (cytosol)
   Genes: nnr [b4167]

8. NADPH hydratase
   H2O + Nicotinamide adenine dinucleotide phosphate - reduced -> (S)-NADPHX  (cytosol)
   Genes: gapA [b1779] (can also be spontaneous)